S. cerevisiae genome-scale model (biosustain/cameo): Riboflavin metabolism
Organism: Saccharomyces cerevisiae S288C
17 reactions and 12 genes.

1. Riboflavin kinase (FMN1_2), EC 2.7.1.26
   ATP_C10H16N5O13P3 + riboflavin_C17H20N4O6 → ADP_C10H15N5O10P2 + FMN_C17H21N4O9P  (mitochondrion)
   Genes: FMN1

2. FAD synthetase (U80_), EC 2.7.7.2
   ATP_C10H16N5O13P3 + FMN_C17H21N4O9P → FAD_C27H33N9O15P2 + diphosphate_H4O7P2  (mitochondrion)

3. acid phosphatase, extracellular (secreted) (r112)
   FMN_C17H21N4O9P → phosphate_H3O4P + riboflavin_C17H20N4O6  (extracellular)
   Genes: PHO5

4. 3,4-Dihydroxy-2-butanone-4-phosphate synthase (r380)
   D-ribulose 5-phosphate_C5H11O8P → 3,4-dihydroxy-2-butanone 4-phosphate_C4H9O6P + formate_CH2O2  (cytoplasm)
   Genes: RIB3

5. riboflavin synthase (r1131)
   3,4-dihydroxy-2-butanone 4-phosphate_C4H9O6P + 4-(1-D-Ribitylamino)-5-aminouracil_C9H16N4O6 → 6,7-dimethyl-8-(1-D-ribityl)lumazine_C13H18N4O6 + phosphate_H3O4P  (cytoplasm)
   Genes: RIB4

6. Riboflavin synthase alpha chain (RIB5), EC 2.5.1.9
   3,4-dihydroxy-2-butanone 4-phosphate_C4H9O6P + 4-(1-D-ribitylamino)-5-amino-2,6-dihydroxypyrimidine_C9H16N4O6 → 6,7-dimethyl-8-(1-D-ribityl)lumazine_C13H18N4O6 + phosphate_H3O4P  (cytoplasm)
   Genes: RIB5 and RIB4

7. 2,5-diamino-6-ribitylamino-4(3H)-pyrimidinone 5'-phosphate deaminase (r434)
   2,5-diamino-6-ribitylamino-4(3H)-pyrimidinone 5'-phosphate → 5-amino-6-(5'-phosphoribitylamino)uracil_C9H17N4O9P + NH3_H3N  (cytoplasm)
   Genes: RIB2

8. Pyrimidine phosphatase (U78_)
   5-amino-6-(5'-phosphoribitylamino)uracil_C9H17N4O9P → 4-(1-D-ribitylamino)-5-amino-2,6-dihydroxypyrimidine_C9H16N4O6 + phosphate_H3O4P  (cytoplasm)

9. GTP cyclohydrolase-2 (RIB1), EC 3.5.4.25
   GTP_C10H16N5O14P3 → 2,5-diamino-6-hydroxy-4-(5'-phosphoribosylamino)-pyrimidine_C9H16N5O8P + diphosphate_H4O7P2 + formate_CH2O2  (cytoplasm)
   Genes: RIB1

10. 5-amino-6-(5-phosphoribosylamino)uracil reductase (RIB7_1), EC 3.5.4.26
   2,5-diamino-6-hydroxy-4-(5'-phosphoribosylamino)-pyrimidine_C9H16N5O8P → 5-amino-6-(5-phosphoribosylamino)uracil_C9H15N4O9P + NH3_H3N  (cytoplasm)
   Genes: RIB7

11. 5-amino-6-(5-phosphoribosylamino)uracil reductase (RIB7_2), EC 1.1.1.193
   5-amino-6-(5-phosphoribosylamino)uracil_C9H15N4O9P + NADPH_C21H30N7O17P3 → 5-amino-6-(5'-phosphoribitylamino)uracil_C9H17N4O9P + NADP(+)_C21H28N7O17P3  (cytoplasm)
   Genes: RIB7

12. FMN reductase (r572)
   FMN_C17H21N4O9P + NADP(+)_C21H28N7O17P3 → NADPH_C21H30N7O17P3 + Reduced FMN_C17H23N4O9P  (cytoplasm)
   Genes: LOT6

13. 3,4-dihydroxy-2-butanone-4-phosphate synthase (U79_)
   D-ribulose 5-phosphate_C5H11O8P → 3,4-dihydroxy-2-butanone 4-phosphate_C4H9O6P + formate_CH2O2  (cytoplasm)

14. FAD synthetase (FAD1), EC 2.7.7.2
   ATP_C10H16N5O13P3 + FMN_C17H21N4O9P → FAD_C27H33N9O15P2 + diphosphate_H4O7P2  (cytoplasm)
   Genes: FAD1

15. Riboflavin kinase (FMN1_1), EC 2.7.1.26
   ATP_C10H16N5O13P3 + riboflavin_C17H20N4O6 → ADP_C10H15N5O10P2 + FMN_C17H21N4O9P  (cytoplasm)
   Genes: FMN1

16. Acid phosphatase PHO11 (PHO11), EC 3.1.3.2
   FMN_C17H21N4O9P → phosphate_H3O4P + riboflavin_C17H20N4O6  (cytoplasm)
   Genes: PHO11 or PHO12

17. FMN reductase (r571)
   FMN_C17H21N4O9P + NAD(+)_C21H27N7O14P2 → NADH_C21H29N7O14P2 + Reduced FMN_C17H23N4O9P  (cytoplasm)
   Genes: LOT6